One subsystem of phaeogem Thalassiosira pseudonana, a genome-scale metabolic model of Thalassiosira pseudonana: 5 reactions and 39 genes.

reaction | equation | compartment | EC | gene rule | PMID
enolase | 2-phospho-D-glycerate <=> phosphoenolpyruvate + H2O | cytosol | - | (THAPSDRAFT_40391) or (THAPSDRAFT_40771) | -
pyruvate kinase | H+ + phosphoenolpyruvate + ADP => pyruvate + ATP | cytosol | - | (THAPSDRAFT_4875) or (THAPSDRAFT_31810) or (THAPSDRAFT_40393 and THAPSDRAFT_22345) or (THAPSDRAFT_24770) or (THAPSDRAFT_264583) or (THAPSDRAFT_262963) | -
pyruvate dehydrogenase | pyruvate + NAD+ + CoA => acetyl-CoA + CO2 + NADH | cytosol | - | (THAPSDRAFT_268280) or (THAPSDRAFT_38957) or (THAPSDRAFT_268374) or (THAPSDRAFT_1225) or (THAPSDRAFT_8778) | -
phosphoglycerate mutase | 2-phospho-D-glycerate <=> 3-phospho-D-glycerate | cytosol | - | (THAPSDRAFT_30986) or (THAPSDRAFT_11225) or (THAPSDRAFT_17735) or (THAPSDRAFT_260919 and THAPSDRAFT_263035) or (THAPSDRAFT_28350) or (THAPSDRAFT_27850) or (THAPSDRAFT_2376) or (THAPSDRAFT_1302) or (THAPSDRAFT_264296) or (THAPSDRAFT_263425) or (THAPSDRAFT_2595) or (THAPSDRAFT_263397) | -
phosphoglycerate kinase | 3-phospho-D-glycerate + ATP <=> 3-phospho-D-glyceroyl phosphate + ADP | cytosol | - | (THAPSDRAFT_42577 and THAPS_270304) or (THAPSDRAFT_36964) or (THAPSDRAFT_33718) or (THAPSDRAFT_39901) or (THAPSDRAFT_bd1689 and THAPSDRAFT_35810 and THAPSDRAFT_264341) or (THAPSDRAFT_25116 and THAPSDRAFT_269057) or (THAPSDRAFT_263820) or (THAPSDRAFT_25116) or (THAPSDRAFT_25116 and THAPSDRAFT_42577 and THAPSDRAFT_269057 and THAPS_270304) or (THAPSDRAFT_262229) or (THAPSDRAFT_262229 and THAPSDRAFT_35810 and THAPSDRAFT_bd1689 and THAPSDRAFT_264341) | -

Subsystem: 1-butanol autotrophic biosynthesis (engineered)